1358410.3 (emmamglass/Bacterial_Pathogens_GENRE_Database): Drug metabolism - cytochrome P450
Organism: Campylobacter coli 15-537360
3 reactions and 1 gene.
The model file names no subsystems; reactions are grouped by the subsystem or pathway that their identifiers have in BiGG, VMH, KEGG or MetaCyc, so a group may be only a fragment of its pathway.
Gene identifiers with a prefix, such as plf:PANA5342_3314, appear to be sequence matches in KEGG and can belong to other species.

1. 2-phenyl-1,3-propanediol monocarbamate:NAD+ oxidoreductase (rxn11834_c), EC 1.1.1.1
   2-Phenyl-1,3-propanediol monocarbamate + NAD <=> 3-Carbamoyl-2-phenylpropionaldehyde + NADH + H+  (cytosol)
   Genes: plf:PANA5342_3314

2. 4-hydroxy-5-phenyltetrahydro-1,3-oxazin-2-one:NAD+ oxidoreductase (rxn11838_c), EC 1.1.1.1
   4-Hydroxy-5-phenyltetrahydro-1,3-oxazin-2-one + NAD => 5-Phenyl-1,3-oxazinane-2,4-dione + NADH + H+  (cytosol)
   Genes: plf:PANA5342_3314

3. alcophosphamide:NAD+ oxidoreductase (rxn11809_c), EC 1.1.1.1
   Aldophosphamide + NADH + H+ <=> Alcophosphamide + NAD  (cytosol)
   Genes: plf:PANA5342_3314